One subsystem of Path2Models BMID000000142616, a genome-scale metabolic model of Saccharothrix espanaensis (strain ATCC 51144 / DSM 44229 / JCM 9112 / NBRC 15066 / NRRL 15764): 22 reactions and 27 genes.
The model assigns no subsystems; reactions are grouped by the KEGG pathway of their KEGG reaction, so a group may be only a fragment of its pathway. Arrows are two-way because the pipeline did not curate directions.

reaction | equation | compartment | EC | gene rule | PMID
D-fructose-1,6-bisphosphate D-glyceraldehyde-3-phosphate-lyase (glycerone-phosphate-forming) | D-fructofuranose 1,6-bisphosphate(4-) ⇌ D-glyceraldehyde 3-phosphate + glycerone phosphate | intracellular | 4.1.2.13 | BN6_21360 or BN6_63900 or BN6_83010 | -
2-dehydro-3-deoxy-D-gluconate-6-phosphate D-glyceraldehyde-3-phosphate-lyase | pyruvate + D-glyceraldehyde 3-phosphate ⇌ 2-dehydro-3-deoxy-6-phosphonato-D-gluconate(3-) | intracellular | 4.1.2.-, 4.1.2.14 | BN6_16810 | -
ATP:2-dehydro-3-deoxy-D-gluconate 6-phosphotransferase | H(+) + 2-dehydro-3-deoxy-6-phosphonato-D-gluconate(3-) + ADP ⇌ ATP + 2-dehydro-3-deoxy-D-gluconate | intracellular | 2.7.1.45 | BN6_66220 | -
6-Phospho-D-gluconate hydro-lyase(2-dehydro-3-deoxy-6-phospho-D-gluconate-forming) | H2O + 2-dehydro-3-deoxy-6-phosphonato-D-gluconate(3-) ⇌ 6-phosphonatooxy-D-gluconate | intracellular | 4.2.1.12 | BN6_16820 | -
6-phospho-D-gluconate:NADP+ 2-oxidoreductase (decarboxylating) | CO(2) + D-ribulose 5-phosphate(2-) + NADPH ⇌ 6-phosphonatooxy-D-gluconate + NADP(+) | intracellular | 1.1.1.-, 1.1.1.44 | BN6_00030 or BN6_68150 | -
6-Phospho-D-glucono-1,5-lactone lactonohydrolase | H2O + 6-O-phosphono-D-glucono-1,5-lactone ⇌ H(+) + 6-phosphonatooxy-D-gluconate | intracellular | 3.1.1.31 | BN6_52660 or BN6_62650 | -
ATP:D-Gluconate 6-phosphotransferase | H(+) + 6-phosphonatooxy-D-gluconate + ADP ⇌ ATP + D-gluconate | intracellular | 2.7.1.12 | BN6_02560 or BN6_60330 | -
D-glucose-6-phosphate:NADP+ 1-oxidoreductase | H(+) + 6-O-phosphono-D-glucono-1,5-lactone + NADPH ⇌ NADP(+) + beta-D-glucose 6-phosphate(2-) | intracellular | 1.1.1.49 | BN6_62630 | -
alpha-D-Glucose 6-phosphate ketol-isomerase | alpha-D-glucose 6-phosphate(2-) ⇌ beta-D-glucose 6-phosphate(2-) | intracellular | 5.1.3.15, 5.3.1.9 | BN6_62620 | -
2-deoxy-D-ribose-5-phosphate acetaldehyde-lyase (D-glyceraldehyde-3-phosphate-forming) | D-glyceraldehyde 3-phosphate + acetaldehyde ⇌ 2-deoxy-D-ribofuranose 5-phosphate(2-) | intracellular | 4.1.2.4 | BN6_77220 | -
R02750 | H(+) + 2-deoxy-D-ribofuranose 5-phosphate(2-) + ADP ⇌ ATP + Deoxyribose | intracellular | 2.7.1.15 | BN6_85000 | -
Sedoheptulose-7-phosphate:D-glyceraldehyde-3-phosphate glycolaldehyde transferase | sedoheptulose 7-phosphate(2-) + D-glyceraldehyde 3-phosphate ⇌ D-xylulose 5-phosphate(2-) + D-ribose 5-phosphate | intracellular | 2.2.1.1 | BN6_56730 or BN6_56740 or BN6_62600 or BN6_68550 or BN6_68560 | -
ATP:D-ribose-5-phosphate diphosphotransferase | H(+) + AMP + 5-phosphoribosyl diphosphate ⇌ ATP + D-ribose 5-phosphate | intracellular | 2.7.6.1 | BN6_07140 | -
ATP:D-ribose 5-phosphotransferase | H(+) + ADP + D-ribose 5-phosphate ⇌ ATP + beta-D-ribose | intracellular | 2.7.1.15 | BN6_85000 | -
D-ribose-5-phosphate aldose-ketose-isomerase | D-ribulose 5-phosphate(2-) ⇌ D-ribose 5-phosphate | intracellular | 5.3.1.20, 5.3.1.6 | BN6_13480 | -
D-Ribulose-5-phosphate 3-epimerase | D-xylulose 5-phosphate(2-) ⇌ D-ribulose 5-phosphate(2-) | intracellular | 5.1.3.1 | BN6_62950 | -
D-Fructose 6-phosphate:D-glyceraldehyde-3-phosphate glycolaldehyde transferase | D-xylulose 5-phosphate(2-) + D-erythrose 4-phosphate(2-) ⇌ D-glyceraldehyde 3-phosphate + beta-D-fructofuranose 6-phosphate(2-) | intracellular | 2.2.1.1 | BN6_56730 or BN6_56740 or BN6_62600 or BN6_68550 or BN6_68560 | -
sedoheptulose-7-phosphate:D-glyceraldehyde-3-phosphate glyceronetransferase | D-erythrose 4-phosphate(2-) + beta-D-fructofuranose 6-phosphate(2-) ⇌ sedoheptulose 7-phosphate(2-) + D-glyceraldehyde 3-phosphate | intracellular | 2.2.1.2 | BN6_62610 | -
ATP:D-fructose-6-phosphate 1-phosphotransferase | H(+) + D-fructofuranose 1,6-bisphosphate(4-) + ADP ⇌ ATP + beta-D-fructofuranose 6-phosphate(2-) | intracellular | 2.7.1.11 | BN6_16470 or BN6_08090 | -
D-Fructose-1,6-bisphosphate 1-phosphohydrolase | H2O + D-fructofuranose 1,6-bisphosphate(4-) ⇌ beta-D-fructofuranose 6-phosphate(2-) + phosphate | intracellular | 3.1.3.11 | BN6_08090 or BN6_16470 | -
alpha-D-Glucose 6-phosphate ketol-isomerase | beta-D-fructofuranose 6-phosphate(2-) ⇌ alpha-D-glucose 6-phosphate(2-) | intracellular | 5.3.1.9 | BN6_62620 | -
ADP:D-fructose-6-phosphate 1-phosphotransferase | H(+) + AMP + D-fructofuranose 1,6-bisphosphate(4-) ⇌ ADP + beta-D-fructofuranose 6-phosphate(2-) | intracellular | 2.7.1.146 | BN6_08090 or BN6_16470 | -

Genes: BN6_21360, BN6_63900, BN6_83010, BN6_16470, BN6_08090, BN6_62620, BN6_16810, BN6_85000, BN6_77220, BN6_07140, BN6_56730, BN6_56740, BN6_62600, BN6_68550, BN6_68560, BN6_13480, BN6_62950, BN6_00030, BN6_68150, BN6_52660, BN6_62650, BN6_62630, BN6_66220, BN6_16820, BN6_02560, BN6_60330, BN6_62610

Subsystem: Pentose phosphate pathway